Generated by homology with MetaCyc database (JunGeng/Microbiota-D3): tRNA charging
Organism: Methanosphaera stadtmanae DSM 3091
12 reactions and 11 genes.

- ATP + L-valine + VAL-tRNAs -> AMP + Charged-VAL-tRNAs + diphosphate in the system. valinemdashtRNA ligase (EC 6.1.1.9), encoded by MSP_RS02500 [WP_011406099.1]. Rhea 10705; KEGG R03665.
- ATP + L-histidine + HIS-tRNAs -> AMP + Charged-HIS-tRNAs + diphosphate in the system. histidinemdashtRNA ligase (EC 6.1.1.21), encoded by hisS [WP_011406246.1]. Rhea 17314; KEGG R03655.
- ATP + L-threonine + THR-tRNAs -> AMP + Charged-THR-tRNAs + diphosphate in the system. threoninemdashtRNA ligase (EC 6.1.1.3), encoded by MSP_RS07840 [WP_011407139.1]. Rhea 24625; KEGG R03663.
- ATP + ALA-tRNAs + L-methionine -> AMP + Charged-MET-tRNAs + diphosphate in the system. methioninemdashtRNA ligase (EC 6.1.1.10), encoded by metG [WP_011405701.1]. Rhea 13482; KEGG R03659.
- ATP + L-isoleucine + ILE-tRNAs -> AMP + Charged-ILE-tRNAs + diphosphate in the system. isoleucinemdashtRNA ligase (EC 6.1.1.5), encoded by ileS [WP_011407037.1]. Rhea 11061; KEGG R03656.
- ATP + L-glutamine + GLN-tRNAs -> AMP + Charged-GLN-tRNAs + diphosphate in the system. glutaminyl-tRNA synthetase;glutaminemdashtRNA ligase (EC 6.1.1.18), encoded by MSP_RS04600 [WP_011406510.1]. Rhea 20122; KEGG R03652.
- ASP-tRNAs + ATP + L-aspartate -> AMP + Charged-ASP-tRNAs + diphosphate in the system. aspartyl-tRNAAsp synthetase;aspartatemdashtRNA ligase;aspartyl-tRNA synthetase (EC 6.1.1.12), encoded by aspS [WP_011405752.1]. Rhea 19650; KEGG R05577.
- ATP + ALA-tRNAs + L-methionine -> AMP + L-methionyl-tRNA(fMet) + diphosphate in the system. methioninemdashtRNA ligase (EC 6.1.1.10), encoded by metG [WP_011405701.1].
- ATP + L-phenylalanine + PHE-tRNAs -> AMP + Charged-PHE-tRNAs + diphosphate in the system. phenylalaninemdashtRNA ligase (EC 6.1.1.20), encoded by pheS [WP_011406030.1]. Rhea 19414; KEGG R03660.
- ATP + L-serine + SER-tRNAs -> AMP + Charged-SER-tRNAs + diphosphate in the system. L-serine:tRNASer ligase (AMP-forming);seryl-tRNAser synthetase (EC 6.1.1.11), encoded by serS [WP_011406853.1]. Rhea 12293; KEGG R03662.
- ATP + L-cysteine + CYS-tRNAs -> AMP + Charged-CYS-tRNAs + diphosphate in the system. cysteinemdashtRNA ligase (EC 6.1.1.16), encoded by cysS [WP_011405741.1]. Rhea 17774; KEGG R03650.
- L-arginine + ARG-tRNAs + ATP -> AMP + Charged-ARG-tRNAs + diphosphate in the system. argininemdashtRNA ligase (EC 6.1.1.19), encoded by argS [WP_011407140.1]. Rhea 20302; KEGG R03646.